AGORA2 Corynebacteriumruchotii ATCC 33806: Histidine metabolism
Organism: Corynebacteriumruchotii ATCC 33806
17 reactions and 19 genes.
Reactions are grouped by the subsystem they have in other AGORA2 strains.

- ATP + 5-Phospho-alpha-D-ribose 1-diphosphate -> Diphosphate + 1-(5-Phosphoribosyl)-ATP in the cytoplasm. ATP phosphoribosyltransferase (EC 2.4.2.17), encoded by CORMATOL_RS05950.
- H2O + 1-(5-Phosphoribosyl)-ATP -> H+ + Diphosphate + 1-(5-Phosphoribosyl)-AMP in the cytoplasm. phosphoribosyl-ATP pyrophosphatase (EC 3.6.1.31), encoded by CORMATOL_RS08305 and CORMATOL_RS05945.
- H2O + 1-(5-Phosphoribosyl)-AMP -> 1-(5-Phosphoribosyl)-5-[(5-phosphoribosylamino)methylideneamino]imidazole-4-carboxamide in the cytoplasm. phosphoribosyl-AMP cyclohydrolase (EC 3.5.4.19), encoded by CORMATOL_RS05945 and CORMATOL_RS08305.
- 1-(5-Phosphoribosyl)-5-[(5-phosphoribosylamino)methylideneamino]imidazole-4-carboxamide <-> 5-[(5-phospho-1-deoxyribulos-1-ylamino)methylideneamino]-1-(5-phosphoribosyl)imidazole-4-carboxamide in the cytoplasm. 1-(5-phosphoribosyl)-5-[(5-phosphoribosylamino)methylideneamino)imidazole-4-carboxamide isomerase (EC 5.3.1.16), encoded by CORMATOL_RS08290.
- L-glutamine + 5-[(5-phospho-1-deoxyribulos-1-ylamino)methylideneamino]-1-(5-phosphoribosyl)imidazole-4-carboxamide -> 5-Amino-1-(5-Phospho-D-ribosyl)imidazole-4-carboxamide + D-erythro-1-(Imidazol-4-yl)glycerol 3-phosphate + L-glutamate + H+ in the cytoplasm. Imidazole-glycerol-3-phosphate synthase (EC 2.4.2.-), encoded by CORMATOL_RS08300 and CORMATOL_RS08285.
- D-erythro-1-(Imidazol-4-yl)glycerol 3-phosphate -> H2O + 3-(Imidazol-4-yl)-2-oxopropyl phosphate in the cytoplasm. imidazoleglycerol-phosphate dehydratase (EC 4.2.1.19), encoded by CORMATOL_RS08270.
- 2-Oxoglutarate + L-Histidinol phosphate <-> L-glutamate + 3-(Imidazol-4-yl)-2-oxopropyl phosphate in the cytoplasm. Histidinol-phosphate aminotransferase (EC 2.6.1.9), encoded by CORMATOL_RS00560 and CORMATOL_RS08265.
- H2O + N-Formyl-L-glutamate <-> Formate + L-glutamate in the cytoplasm. Nforglu[c] amidohydrolase (EC 3.5.1.68), encoded by CORMATOL_RS00640 or CORMATOL_RS02880.
- H2O + L-Histidinol phosphate -> L-Histidinol + phosphate in the cytoplasm. histidinol-phosphatase (EC 3.1.3.15), encoded by CORMATOL_RS03160.
- L-Histidinol + NAD+ <-> H+ + L-Histidinal + NADH in the cytoplasm. L-histidinol:NAD+ oxidoreductase, encoded by CORMATOL_RS08260.
- H2O + L-Histidinal + NAD+ -> 2 H+ + L-histidine + NADH in the cytoplasm. L-histidinal:NAD+ oxidoreductase, encoded by CORMATOL_RS08260.
- L-histidine -> Ammonium + Urocanate in the cytoplasm. Histidase (EC 4.3.1.3), encoded by CORMATOL_RS04930.
- H2O + Urocanate -> 4-Imidazolone-5-propanoate in the cytoplasm. Urocanase (EC 4.2.1.49), encoded by CORMATOL_RS04940.
- 4-Imidazolone-5-propanoate + H2O -> N-Formimidoyl-L-glutamate + H+ in the cytoplasm. Imidazolonepropionase (EC 3.5.2.7), encoded by CORMATOL_RS04945.
- N-Formimidoyl-L-glutamate + H2O + H+ -> Formamide + L-glutamate in the cytoplasm. formimidoylglutamase (EC 3.5.3.8), encoded by CORMATOL_RS04920.
- H2O + imidazole-4-acetaldehyde + NAD+ -> 2 H+ + imidazol-4-ylacetate + NADH in the cytoplasm. Imidazole Acetaldeyde Dehydrogenase (EC 1.2.1.3), encoded by CORMATOL_RS01015.
- H2O + Indole-3-acetamide -> indole-3-acetate + Ammonium in the cytoplasm. iad[c] amidohydrolase (EC 3.5.1.4), encoded by CORMATOL_RS11510.

Genes: CORMATOL_RS05950, CORMATOL_RS04920, CORMATOL_RS04930, CORMATOL_RS08260, CORMATOL_RS03160, CORMATOL_RS00560, CORMATOL_RS08265, CORMATOL_RS08300, CORMATOL_RS08285, CORMATOL_RS08270, CORMATOL_RS01015, CORMATOL_RS11510, CORMATOL_RS04945, CORMATOL_RS00640, CORMATOL_RS02880, CORMATOL_RS05945, CORMATOL_RS08305, CORMATOL_RS08290, CORMATOL_RS04940